NT5002 (franciscozorrilla/melanie_screen_GEMs): Starch and sucrose metabolism
Organism: an organism or community that the file does not name
3 reactions and 6 genes.
The model file names no subsystems; reactions are grouped by the subsystem or pathway that their identifiers have in BiGG, VMH, KEGG or MetaCyc, so a group may be only a fragment of its pathway.

- H2O + Cellobiose → 2 D-Glucose in the cytosol. Beta-glucosidase (EC 3.2.1.74), encoded by NZ_CP072255_1_2484 or NZ_CP072255_1_3118.
- H2O + Maltose → 2 D-Glucose in the cytosol. Alpha glucosidase (EC 3.2.1.20), encoded by NZ_CP072255_1_2604 or NZ_CP072255_1_2731 or NZ_CP072255_1_641.
- Maltose + Phosphate → D-Glucose + Beta D Glucose 1 phosphate in the cytosol. Maltose phosphorylase (EC 2.4.1.8), encoded by NZ_CP072255_1_491.

Genes: NZ_CP072255_1_2484, NZ_CP072255_1_3118, NZ_CP072255_1_2604, NZ_CP072255_1_2731, NZ_CP072255_1_641, NZ_CP072255_1_491